Histidine metabolism in an organism or community that the file does not name
Subsystem of gapfilled_cpd00264_c0 (C-CoMP-STC/GEM-mit1002), a genome-scale metabolic model of an organism or community that the file does not name. It holds 18 reactions and 14 genes.
The model file names no subsystems; reactions are grouped by the subsystem or pathway that their identifiers have in BiGG, VMH, KEGG or MetaCyc, so a group may be only a fragment of its pathway.

- 2-Oxoglutarate + L-histidinol-phosphate <=> L-Glutamate + imidazole acetol-phosphate in the cytosol. 5-Amino-2-oxopentanoate:2-oxoglutarate aminotransferase (EC 2.6.1.9), encoded by 2548.
- L-Glutamate + Formamide => H2O + N-Formimino-L-glutamate in the cytosol. N-Formimino-L-glutamate formiminohydrolase (EC 3.5.3.8), encoded by 878.
- H2O + N-Formimino-L-glutamate <=> NH3 + N-Formyl-L-glutamate in the cytosol. N-Formimino-L-glutamate iminohydrolase (EC 3.5.3.13), no gene assigned.
- H2O + N-Formyl-L-glutamate <=> L-Glutamate + Formate in the cytosol. N-Formyl-L-glutamate amidohydrolase (EC 3.5.1.68), no gene assigned.
- L-Glutamate + 5-Formiminotetrahydrofolate <=> Tetrahydrofolate + N-Formimino-L-glutamate in the cytosol. 5-Formiminotetrahydrofolate:L-glutamate N-formiminotransferase (EC 2.1.2.5), no gene assigned.
- ATP + PRPP => PPi + H+ + Phosphoribosyl-ATP in the cytosol. 1-(5-phospho-D-ribosyl)-ATP:diphosphate phospho-alpha-D-ribosyl-transferase (EC 2.4.2.17), encoded by 2546.
- H2O + Phosphoribosyl-ATP => PPi + 2 H+ + Phosphoribosyl-AMP in the cytosol. Phosphoribosyl-ATP pyrophosphohydrolase (EC 3.6.1.31), encoded by 2553.
- H2O + Phosphoribosyl-AMP <=> phosphoribosylformiminoaicar-phosphate in the cytosol. 1-(5-phospho-D-ribosyl)-AMP 1,6-hydrolase (EC 3.5.4.19), encoded by 2553.
- H+ + phosphoribosylformiminoaicar-phosphate <=> phosphoribulosylformimino-AICAR-phosphate in the cytosol. N-(5'-Phospho-D-ribosylformimino)-5-amino-1- (5''-phospho-D-ribosyl)-4-imidazolecarboxamide ketol-isomerase (EC 5.3.1.16), encoded by 2551.
- L-Glutamine + phosphoribulosylformimino-AICAR-phosphate => L-Glutamate + 2 H+ + D-erythro-imidazol-glycerol-phosphate + AICAR in the cytosol. Imidazole-glycerol-3-phosphate synthase (EC 2.4.2.-, 4.1.3.-, 4.3.2.10), encoded by 2550 or 2552.
- D-erythro-imidazol-glycerol-phosphate => H2O + imidazole acetol-phosphate in the cytosol. D-erythro-1-(Imidazol-4-yl)glycerol 3-phosphate hydro-lyase (EC 4.2.1.19), encoded by 2549.
- H2O + L-histidinol-phosphate => Phosphate + L-Histidinol in the cytosol. L-Histidinol-phosphate phosphohydrolase (EC 3.1.3.15), encoded by 2549.
- NAD + L-Histidinol <=> NADH + H+ + L-Histidinal in the cytosol. L-Histidinol:NAD+ oxidoreductase (EC 1.1.1.23), encoded by 2547.
- H2O + NAD + L-Histidinal => NADH + 2 H+ + L-Histidine in the cytosol. L-Histidinal:NAD+ oxidoreductase (EC 1.1.1.23), encoded by 2547.
- L-Histidine => NH3 + Urocanate in the cytosol. L-histidine ammonia-lyase (urocanate-forming) (EC 4.3.1.3), encoded by 882.
- H+ + 4-Imidazolone-5-propanoate <=> H2O + Urocanate in the cytosol. 4,5-Dihydro-4-oxo-5-imidazolepropanoate hydro-lyase (EC 4.2.1.49), encoded by 881.
- H2O + H+ + 4-Imidazolone-5-propanoate => N-Formimino-L-glutamate in the cytosol. 4-imidazolone-5-propanoate amidohydrolase (EC 3.5.2.7), encoded by 879.
- H2O + NAD + Imidazole acetaldehyde => NADH + 2 H+ + 4-Imidazoleacetate in the cytosol. Imidazole acetaldehyde:NAD+ oxidoreductase (EC 1.2.1.3), encoded by 517 or 3212.